Citrate cycle (TCA cycle) in Flavobacterium sp.
Subsystem of Flavobacterium_sp__S21_bc17__testmultiplegenomes_RAST_fbamodel_SEED_model (TheMEMOLab/SalmonMicrobialGenomeAtlas_SMGA), a genome-scale metabolic model of Flavobacterium sp.. It holds 12 reactions and 12 genes.
The model file names no subsystems; reactions are grouped by the subsystem or pathway that their identifiers have in BiGG, VMH, KEGG or MetaCyc, so a group may be only a fragment of its pathway.

1. Pyruvate:carbon-dioxide ligase (ADP-forming), EC 6.4.1.1
   ATP + Pyruvate + H2CO3 ⇌ ADP + Phosphate + Oxaloacetate + H+  (cytosol_0)
   Genes: Flavobacterium_sp._S21_bc17__testmultiplegenomes.RAST.CDS.890

2. (S)-malate:NAD+ oxidoreductase, EC 1.1.1.299, 1.1.1.37
   NAD + L-Malate ⇌ NADH + Oxaloacetate + H+  (cytosol_0)
   Genes: Flavobacterium_sp._S21_bc17__testmultiplegenomes.RAST.CDS.2852

3. acetyl CoA oxaloacetate C acetyltransferase thioester hydrolysing, EC 2.3.3.1, 2.3.3.16, 2.3.3.3
   H2O + Acetyl-CoA + Oxaloacetate → CoA + H+ + Citrate  (cytosol_0)
   Genes: Flavobacterium_sp._S21_bc17__testmultiplegenomes.RAST.CDS.431

4. citrate hydro lyase cis aconitate forming, EC 4.2.1.3, 4.2.1.4
   Citrate ⇌ H2O + cis-Aconitate  (cytosol_0)
   Genes: Flavobacterium_sp._S21_bc17__testmultiplegenomes.RAST.CDS.2956 or Flavobacterium_sp._S21_bc17__testmultiplegenomes.RAST.CDS.2957

5. isocitrate hydro lyase cis aconitate forming, EC 4.2.1.3
   Isocitrate ⇌ H2O + cis-Aconitate  (cytosol_0)
   Genes: Flavobacterium_sp._S21_bc17__testmultiplegenomes.RAST.CDS.2956 or Flavobacterium_sp._S21_bc17__testmultiplegenomes.RAST.CDS.2957

6. Succinate:CoA ligase (ADP-forming), EC 6.2.1.5
   ATP + CoA + Succinate ⇌ ADP + Phosphate + Succinyl-CoA  (cytosol_0)
   Genes: Flavobacterium_sp._S21_bc17__testmultiplegenomes.RAST.CDS.1924 and (Flavobacterium_sp._S21_bc17__testmultiplegenomes.RAST.CDS.1137 or Flavobacterium_sp._S21_bc17__testmultiplegenomes.RAST.CDS.909)

7. succinyl-CoA:enzyme N6-(dihydrolipoyl)lysine S-succinyltransferase, EC 2.3.1.61
   Succinyl-CoA + Dihydrolipoamide ⇌ CoA + S-Succinyldihydrolipoamide  (cytosol_0)
   Genes: Flavobacterium_sp._S21_bc17__testmultiplegenomes.RAST.CDS.40

8. 3-Carboxy-1-hydroxypropyl-ThPP:lipoamde, EC 1.2.4.2
   Lipoamide + 3-Carboxy-1-hydroxypropyl-ThPP ⇌ TPP + S-Succinyldihydrolipoamide  (cytosol_0)
   Genes: Flavobacterium_sp._S21_bc17__testmultiplegenomes.RAST.CDS.39

9. 2-Oxoglutarate:Thiamin diphosphate 2-oxidoreductase(decarboxylating, EC 1.2.4.2
   2-Oxoglutarate + TPP + H+ → CO2 + 3-Carboxy-1-hydroxypropyl-ThPP  (cytosol_0)
   Genes: Flavobacterium_sp._S21_bc17__testmultiplegenomes.RAST.CDS.39

10. S malate hydro lyase fumarate forming, EC 4.2.1.2
   L-Malate ⇌ H2O + Fumarate  (cytosol_0)
   Genes: Flavobacterium_sp._S21_bc17__testmultiplegenomes.RAST.CDS.2545

11. Isocitrate:NADP+ oxidoreductase (decarboxylating), EC 1.1.1.42
   NADP + Isocitrate ⇌ NADPH + H+ + Oxalosuccinate  (cytosol_0)
   Genes: Flavobacterium_sp._S21_bc17__testmultiplegenomes.RAST.CDS.921

12. oxalosuccinate carboxy lyase 2 oxoglutarate forming, EC 1.1.1.42, 4.1.1.-
   H+ + Oxalosuccinate → CO2 + 2-Oxoglutarate  (cytosol_0)
   Genes: Flavobacterium_sp._S21_bc17__testmultiplegenomes.RAST.CDS.921

Genes: Flavobacterium_sp._S21_bc17__testmultiplegenomes.RAST.CDS.921, Flavobacterium_sp._S21_bc17__testmultiplegenomes.RAST.CDS.39, Flavobacterium_sp._S21_bc17__testmultiplegenomes.RAST.CDS.890, Flavobacterium_sp._S21_bc17__testmultiplegenomes.RAST.CDS.40, Flavobacterium_sp._S21_bc17__testmultiplegenomes.RAST.CDS.2852, Flavobacterium_sp._S21_bc17__testmultiplegenomes.RAST.CDS.1924, Flavobacterium_sp._S21_bc17__testmultiplegenomes.RAST.CDS.1137, Flavobacterium_sp._S21_bc17__testmultiplegenomes.RAST.CDS.909, Flavobacterium_sp._S21_bc17__testmultiplegenomes.RAST.CDS.2545, Flavobacterium_sp._S21_bc17__testmultiplegenomes.RAST.CDS.2956, Flavobacterium_sp._S21_bc17__testmultiplegenomes.RAST.CDS.2957, Flavobacterium_sp._S21_bc17__testmultiplegenomes.RAST.CDS.431